Cardiolipin Biosynthesis CL(20:5(5Z,8Z,11Z,14Z,17Z)/18:4(6Z,9Z,12Z,15Z)/22:6(4Z,7Z,10Z,13Z,16Z,19Z)/22:5(7Z,10Z,13Z,16Z,19Z)) (SMP0244632)

Organism: Homo sapiens
Category: Metabolite Pathway / Metabolic

Reactions among these elements
1. Dihydroxyacetone phosphate + NADH => Glycerol 3-phosphate + NAD; catalysed by Glycerol-3-phosphate dehydrogenase [NAD(+)], cytoplasmic (GPD1)
2. Eicosapentaenoyl-CoA + Glycerol 3-phosphate => Coenzyme A + LysoPA(20:5(5Z,8Z,11Z,14Z,17Z)/0:0); catalysed by Glycerol-3-phosphate acyltransferase (GPAM)

Proteins
Glycerol-3-phosphate dehydrogenase [NAD(+)], cytoplasmic (GPD1, P21695); 1-Acyl-sn-glycerol-3-phosphate acyltransferase epsilon (AGPAT5, Q9NUQ2); Phosphatidate cytidylyltransferase 2 (CDS2, O95674); CDP-diacylglycerol--glycerol-3-phosphate 3-phosphatidyltransferase, mitochondrial (PGS1, Q32NB8); Phosphatidylglycerophosphatase and protein-tyrosine phosphatase 1 (PTPMT1, Q8WUK0); Cardiolipin synthase (CRLS1, Q9UJA2); Glycerol-3-phosphate acyltransferase

Genes in the diagram
GPAM

Metabolites
CDP-DG(22:6(4Z,7Z,10Z,13Z,16Z,19Z)/22:5(7Z,10Z,13Z,16Z,19Z)); Coenzyme A; Cytidine monophosphate; Cytidine triphosphate; Dihydroxyacetone phosphate; Eicosapentaenoyl-CoA; Glycerol 3-phosphate; Hydrogen Ion; LysoPA(20:5(5Z,8Z,11Z,14Z,17Z)/0:0); NAD; NADH; PA(20:5(5Z,8Z,11Z,14Z,17Z)/18:4(6Z,9Z,12Z,15Z)); PG(16:0/16:0); Phosphate; Pyrophosphate; Stearidonoyl-CoA; Water

Description
Cardiolipin (CL) is an important component of the inner mitochondrial membrane where it constitutes about 20% of the total lipid composition. It is essential for the optimal function of numerous enzymes that are involved in mitochondrial energy metabolism (Wikipedia). Cardiolipin biosynthesis occurs mainly in the mitochondria, but there also exists an alternative synthesis route for CDP-diacylglycerol that takes place in the endoplasmic reticulum. This second route may supplement this pathway. All membrane-localized enzymes are coloured dark green in the image. First, dihydroxyacetone phosphate (or glycerone phosphate) from glycolysis is used by the cytosolic enzyme glycerol-3-phosphate dehydrogenase [NAD(+)] to synthesize sn-glycerol 3-phosphate. Second, the mitochondrial outer membrane enzyme glycerol-3-phosphate acyltransferase esterifies an acyl-group to the sn-1 position of sn-glycerol 3-phosphate to form 1-acyl-sn-glycerol 3-phosphate (lysophosphatidic acid or LPA). Third, the enzyme 1-acyl-sn-glycerol-3-phosphate acyltransferase converts LPA into phosphatidic acid (PA or 1,2-diacyl-sn-glycerol 3-phosphate) by esterifying an acyl-group to the sn-2 position of the glycerol backbone. PA is then transferred to the inner mitochondrial membrane to continue cardiolipin synthesis. Fourth, magnesium-dependent phosphatidate cytidylyltransferase catalyzes the conversion of PA into CDP-diacylglycerol. Fifth, CDP-diacylglycerol--glycerol-3-phosphate 3-phosphatidyltransferase synthesizes phosphatidylglycerophosphate (PGP). Sixth, phosphatidylglycerophosphatase and protein-tyrosine phosphatase dephosphorylates PGP to form phosphatidylglycerol (PG). Last, cardiolipin synthase catalyzes the synthesis of cardiolipin by transferring a phosphatidyl group from a second CDP-diacylglycerol to PG. It requires a divalent metal cation cofactor.

References
PMID 16678169, PMID 21173190, PMID 22409430, PMID 18238778, PMID 16460752, PMID 24549054, PMID 7772607, PMID 14702039, PMID 17974005